KBase model GCF_000092825.1: Pantothenate and CoA biosynthesis
Organism: Segniliparus rotundus DSM 44985
11 reactions and 9 genes.
The model file names no subsystems; reactions are grouped by the subsystem or pathway that their identifiers have in BiGG, VMH, KEGG or MetaCyc, so a group may be only a fragment of its pathway.

reaction | equation | compartment | EC | gene rule | PMID
rxn06023_c0: CoA:apo-[acyl-carrier-protein] pantetheinephosphotransferase | CoA + apo-ACP ⇌ Adenosine 3-5-bisphosphate + ACP | cytosol | 2.7.8.-, 2.7.8.7 | SROT_RS12700 | -
rxn12510_c0: ATP:pantothenate 4'-phosphotransferase | ATP + PAN ⇌ ADP + H+ + 4-phosphopantothenate | cytosol | 2.7.1.33 | SROT_RS02155 or SROT_RS12975 | -
rxn09177_c0: (R)-4'-Phosphopantothenate:L-cysteine ligase | CTP + L-Cysteine + 4-phosphopantothenate → PPi + CMP + 2 H+ + (R)-4'-Phosphopantothenoyl-L-cysteine | cytosol | 6.3.2.5 | SROT_RS11480 | -
rxn02341_c0: N-[(R)-4'-Phosphopantothenoyl]-L-cysteine carboxy-lyase | H+ + (R)-4'-Phosphopantothenoyl-L-cysteine → CO2 + Phosphopantetheine | cytosol | 4.1.1.36 | SROT_RS11480 | -
rxn02175_c0: ATP:pantetheine-4'-phosphate adenylyltransferase | ATP + Phosphopantetheine ⇌ PPi + Dephospho-CoA | cytosol | 2.7.7.3 | SROT_RS13950 | -
rxn00100_c0: ATP:dephospho-CoA 3'-phosphotransferase | ATP + Dephospho-CoA → ADP + CoA + H+ | cytosol | 2.7.1.24 | SROT_RS03340 | -
rxn12512_c0: (R)-4'-Phosphopantothenate:L-cysteine ligase | ATP + L-Cysteine + 4-phosphopantothenate → PPi + AMP + 2 H+ + (R)-4'-Phosphopantothenoyl-L-cysteine | cytosol | 6.3.2.5, 6.3.2.51 | SROT_RS11480 | -
rxn01790_c0: (R)-Pantoate:NADP+ 2-oxidoreductase | NADP + Pantoate ⇌ NADPH + H+ + 2-Dehydropantoate | cytosol | 1.1.1.169 | SROT_RS10050 | -
rxn00912_c0: 5,10-Methylenetetrahydrofolate:3-methyl-2-oxobutanoate hydroxymethyltransferase | H2O + 3-Methyl-2-oxobutanoate + 5-10-Methylenetetrahydrofolate ⇌ Tetrahydrofolate + 2-Dehydropantoate | cytosol | 2.1.2.11 | SROT_RS02660 | -
rxn02186_c0: 2,3-Dihydroxy-3-methylbutanoate:NADP+ oxidoreductase (isomerizing) | NADPH + H+ + ALCTT ⇌ NADP + 2,3-Dihydroxy-isovalerate | cytosol | 1.1.1.86 | SROT_RS10050 | -
rxn00898_c0: 2,3-Dihydroxy-3-methylbutanoate hydro-lyase | 2,3-Dihydroxy-isovalerate → H2O + 3-Methyl-2-oxobutanoate | cytosol | 4.2.1.9 | SROT_RS05730 | -

Genes: SROT_RS11480, SROT_RS05730, SROT_RS03340, SROT_RS13950, SROT_RS12700, SROT_RS02155, SROT_RS12975, SROT_RS10050, SROT_RS02660